Pathway: Biosynthesis of secondary metabolites - Rhinopithecus bieti (black snub-nosed monkey) (part 3 of 3)
KEGG pathway rbb01110
Organism: Rhinopithecus bieti (black snub-nosed monkey) (Eukaryotes > Animals > Mammals > Primates)
Derived from the reference map by orthology, which does not show that the pathway is active here.

Further reactions:
- L-2-Aminoadipate 6-semialdehyde <=> N6-(L-1,3-Dicarboxypropyl)-L-lysine. N6-(L-1,3-Dicarboxypropyl)-L-lysine + NAD+ + H2O <=> L-Glutamate + L-2-Aminoadipate 6-semialdehyde + NADH + H+ (R02313, EC 1.5.1.9). Catalysed by alpha-aminoadipic semialdehyde synthase: AASS (108518504).
- N6-(L-1,3-Dicarboxypropyl)-L-lysine <=> L-Lysine. N6-(L-1,3-Dicarboxypropyl)-L-lysine + NADP+ + H2O <=> L-Lysine + 2-Oxoglutarate + NADPH + H+ (R00716, EC 1.5.1.8). Catalysed by alpha-aminoadipic semialdehyde synthase: AASS.
- L-2-Aminoadipate <=> L-2-Aminoadipate 6-semialdehyde. L-2-Aminoadipate 6-semialdehyde + NAD+ + H2O <=> L-2-Aminoadipate + NADH + H+ (R03102, EC 1.2.1.31). Catalysed by aldehyde dehydrogenase family 7 member A1: ALDH7A1.
- L-2-Aminoadipate <=> L-2-Aminoadipate 6-semialdehyde. L-2-Aminoadipate 6-semialdehyde + NADP+ + H2O <=> L-2-Aminoadipate + NADPH + H+ (R03103, EC 1.2.1.31). Catalysed by aldehyde dehydrogenase family 7 member A1: ALDH7A1.
- Cephalosporin C <=> (7R)-7-(5-Carboxy-5-oxopentanoyl)aminocephalosporinate. Cephalosporin C + H2O + Oxygen <=> (7R)-7-(5-Carboxy-5-oxopentanoyl)aminocephalosporinate + Ammonia + Hydrogen peroxide (R07400, EC 1.4.3.3). Catalysed by D-amino-acid oxidase: DAO (108534390).
- S-Adenosyl-L-methionine <=> S-Adenosylmethioninamine. S-Adenosyl-L-methionine + H+ <=> S-Adenosylmethioninamine + CO2 (R00178, EC 4.1.1.50). Catalysed by S-adenosylmethionine decarboxylase: AMD1 (108540548), 108541941.
- L-Arginine <=> Urea + L-Ornithine. L-Arginine + H2O <=> L-Ornithine + Urea (R00551, EC 3.5.3.1). Catalysed by arginase: ARG1 (108515698), ARG2 (108533719).
- L-Arginine <=> L-Citrulline. 2 L-Arginine + 4 Oxygen + 3 NADPH + 3 H+ <=> 2 Nitric oxide + 2 L-Citrulline + 3 NADP+ + 4 H2O (R00557, EC 1.14.13.39). Catalysed by nitric-oxide synthase, brain: NOS1 (108539288); nitric-oxide synthase, inducible: NOS2 (108539959); nitric-oxide synthase, endothelial: NOS3 (108532525).
- L-Arginine <=> Agmatine. L-Arginine <=> Agmatine + CO2 (R00566, EC 4.1.1.19). Catalysed by arginine decarboxylase: AZIN2 (108537251).
- Propanoyl-CoA <=> (S)-Methylmalonyl-CoA. ATP + Propanoyl-CoA + HCO3- <=> ADP + Orthophosphate + (S)-Methylmalonyl-CoA (R01859, EC 6.4.1.3). Catalysed by propionyl-CoA carboxylase alpha subunit: PCCA (108521405); propionyl-CoA carboxylase beta subunit: PCCB (108531420).
- Isocitrate <=> 2-Oxoglutarate. Isocitrate + NAD+ <=> 2-Oxoglutarate + CO2 + NADH + H+ (R00709, EC 1.1.1.41). Catalysed by isocitrate dehydrogenase (NAD+): 108514547, IDH3A (108524292), IDH3B (108529987), IDH3G (108535078).
- Isocitrate <=> Oxalosuccinate. Isocitrate + NADP+ <=> Oxalosuccinate + NADPH + H+ (R01899, EC 1.1.1.42). Catalysed by isocitrate dehydrogenase: IDH2 (108521409), IDH1 (108540352).
- Oxalosuccinate <=> 2-Oxoglutarate. Oxalosuccinate <=> 2-Oxoglutarate + CO2 (R00268, EC 1.1.1.42). Catalysed by isocitrate dehydrogenase: IDH2, IDH1.
- (S)-Malate <=> Fumarate. (S)-Malate <=> Fumarate + H2O (R01082, EC 4.2.1.2). Catalysed by fumarate hydratase, class II: FH (108512505), 108520152, 108524641.
- D-Glucose 1-phosphate <=> alpha-D-Glucose 6-phosphate (R00959, EC 5.4.2.2). Catalysed by phosphoglucomutase: PGM1 (108532891); phosphoglucomutase / phosphopentomutase: PGM2 (108536765).
- alpha-D-Glucose 6-phosphate <=> beta-D-Glucose 6-phosphate (R02739, EC 5.3.1.9). Catalysed by glucose-6-phosphate isomerase: GPI (108512583).
- beta-D-Glucose 6-phosphate <=> D-Glucono-1,5-lactone 6-phosphate. beta-D-Glucose 6-phosphate + NADP+ <=> D-Glucono-1,5-lactone 6-phosphate + NADPH + H+ (R02736, EC 1.1.1.363, 1.1.1.49). Catalysed by glucose-6-phosphate 1-dehydrogenase: G6PD (108518782); hexose-6-phosphate dehydrogenase: H6PD (108517948).
- D-Glucono-1,5-lactone 6-phosphate <=> 6-Phospho-D-gluconate. D-Glucono-1,5-lactone 6-phosphate + H2O <=> 6-Phospho-D-gluconate (R02035, EC 3.1.1.31). Catalysed by 6-phosphogluconolactonase: PGLS (108534282); hexose-6-phosphate dehydrogenase: H6PD.
- 6-Phospho-D-gluconate <=> D-Ribulose 5-phosphate. 6-Phospho-D-gluconate + NADP+ <=> D-Ribulose 5-phosphate + CO2 + NADPH + H+ (R01528, EC 1.1.1.44). Catalysed by 6-phosphogluconate dehydrogenase: 108539343.
- 6-Phospho-D-gluconate <=> D-Ribulose 5-phosphate. 6-Phospho-D-gluconate + NAD+ <=> D-Ribulose 5-phosphate + CO2 + NADH + H+ (R10221, EC 1.1.1.343). Catalysed by 6-phosphogluconate dehydrogenase: 108539343.
- beta-D-Glucose 6-phosphate <=> D-Glucono-1,5-lactone 6-phosphate. beta-D-Glucose 6-phosphate + NAD+ <=> D-Glucono-1,5-lactone 6-phosphate + NADH + H+ (R10907, EC 1.1.1.363). Catalysed by glucose-6-phosphate 1-dehydrogenase: G6PD.
- alpha-D-Glucose 6-phosphate <=> beta-D-Fructose 6-phosphate (R02740, EC 5.3.1.9). Catalysed by glucose-6-phosphate isomerase: GPI.
- alpha-D-Glucose 6-phosphate <=> D-Fructose 6-phosphate (R13199, EC 5.3.1.9). Catalysed by glucose-6-phosphate isomerase: GPI.
- D-Glucose 1-phosphate <=> D-Glucose 6-phosphate (R08639, EC 5.4.2.2). Catalysed by phosphoglucomutase: PGM1.
- D-Glucose 6-phosphate <=> D-Glucose. ATP + D-Glucose <=> ADP + D-Glucose 6-phosphate (R00299, EC 2.7.1.1, 2.7.1.2). Catalysed by hexokinase: HK1 (108530364), HKDC1 (108530366), HK2 (108531690), HK3 (108544799); glucokinase: GCK (108544024).
- D-Glucono-1,5-lactone <=> D-Gluconic acid. D-Glucono-1,5-lactone + H2O <=> D-Gluconic acid (R01519, EC 3.1.1.17). Catalysed by gluconolactonase: RGN (108522718).
- D-Gluconic acid <=> 6-Phospho-D-gluconate. ATP + D-Gluconic acid <=> ADP + 6-Phospho-D-gluconate (R01737, EC 2.7.1.12). Catalysed by gluconokinase: IDNK (108529849).
- D-Glucose 6-phosphate <=> D-Glucose. D-Glucose 6-phosphate + H2O <=> D-Glucose + Orthophosphate (R00303, EC 3.1.3.9). Catalysed by glucose-6-phosphatase: G6PC1 (108526779), G6PC3 (108532178).
- D-Glucose 6-phosphate <=> D-Fructose 6-phosphate (R00771, EC 5.3.1.9). Catalysed by glucose-6-phosphate isomerase: GPI.
- D-Glucose 6-phosphate <=> 1D-myo-Inositol 3-phosphate (R07324, EC 5.5.1.4). Catalysed by myo-inositol-1-phosphate synthase: ISYNA1 (108534275).
- 1D-myo-Inositol 3-phosphate <=> myo-Inositol. 1D-myo-Inositol 3-phosphate + H2O <=> myo-Inositol + Orthophosphate (R01187, EC 3.1.3.25). Catalysed by myo-inositol-1(or 4)-monophosphatase: 108519734, IMPA2 (108527487).
- Starch <=> D-Glucose 1-phosphate. Starch + Orthophosphate <=> Amylose + D-Glucose 1-phosphate (R02111, EC 2.4.1.1). Catalysed by glycogen phosphorylase: PYGL (108513686), PYGB (108522409), PYGM (108542917); glycogen debranching enzyme: AGL (108524169).
- Starch <=> Maltose + Dextrin. Starch <=> Dextrin + Maltose (R02112, EC 3.2.1.1). Catalysed by alpha-amylase: 108522101.
- Maltodextrin <=> Maltose. Maltodextrin + H2O <=> Maltose (R11262, EC 3.2.1.1). Catalysed by alpha-amylase: 108522101.
- alpha,alpha-Trehalose <=> D-Glucose. alpha,alpha-Trehalose + H2O <=> 2 D-Glucose (R00010, EC 3.2.1.28). Catalysed by alpha,alpha-trehalase: 108536342, TREH (108536343).
- Succinate <=> Succinyl-CoA. GTP + Succinate + CoA <=> GDP + Orthophosphate + Succinyl-CoA (R00432, EC 6.2.1.4). Catalysed by succinyl-CoA synthetase alpha subunit: SUCLG1 (108542816); succinyl-CoA synthetase beta subunit: SUCLG2 (108520109), 108527242, SUCLA2 (108530749).
- Succinate <=> Succinyl-CoA. ITP + Succinate + CoA <=> IDP + Orthophosphate + Succinyl-CoA (R00727, EC 6.2.1.4). Catalysed by succinyl-CoA synthetase alpha subunit: SUCLG1; succinyl-CoA synthetase beta subunit: SUCLG2, 108527242, SUCLA2.
- Succinate <=> Fumarate. Quinone + Succinate <=> Hydroquinone + Fumarate (R02164, EC 1.3.5.1). Catalysed by succinate dehydrogenase (ubiquinone) iron-sulfur subunit: SDHB (108515327); succinate dehydrogenase (ubiquinone) cytochrome b560 subunit: 108517325, SDHC (108521165), 108530376; succinate dehydrogenase (ubiquinone) membrane anchor subunit: SDHD (108536453).
- L-Threonine <=> Glycine. L-Threonine <=> Glycine + Acetaldehyde (R00751, EC 4.1.2.48). Catalysed by threonine aldolase: 108534273.
- L-Threonine <=> 2-Oxobutanoate. L-Threonine <=> 2-Oxobutanoate + Ammonia (R00996, EC 4.3.1.19). Catalysed by L-serine/L-threonine ammonia-lyase: SDS, SDSL.
- Fe-coproporphyrin III <=> Coproporphyrin III. Fe-coproporphyrin III + 2 H+ <=> Coproporphyrin III + Fe2+ (R11329, EC 4.99.1.9). Catalysed by protoporphyrin/coproporphyrin ferrochelatase: FECH.
- Aminofructose 6-phosphate <=> Iminoerythrose 4-phosphate. Aminofructose 6-phosphate + D-Ribose 5-phosphate <=> Iminoerythrose 4-phosphate + Sedoheptulose 7-phosphate (R06590, EC 2.2.1.1). Catalysed by transketolase: TKT, TKTL2, TKTL1.
- Cadaverine <=> 5-Aminopentanal. Cadaverine + H2O + Oxygen <=> 5-Aminopentanal + Ammonia + Hydrogen peroxide (R06740, EC 1.4.3.21). Catalysed by primary-amine oxidase: AOC2, 108526778.
- AMP <=> ADP. ADP + H2O <=> AMP + Orthophosphate (R00122, EC 3.6.1.5). Catalysed by apyrase: ENTPD3, ENTPD8, ENTPD1.
- AMP <=> ADP. ATP + AMP <=> 2 ADP (R00127, EC 2.7.4.3). Catalysed by adenylate kinase: 108512257, AK8 (108513606), AK7 (108519165), 108523881, AK4 (108532884), AK5 (108533037), AK2 (108537249), AK1 (108542736); adenylate kinase: AK6 (108541172); adenylate/nucleoside-diphosphate kinase: AK9.
- AMP <=> IMP. AMP + H2O <=> IMP + Ammonia (R00181, EC 3.5.4.6). Catalysed by AMP deaminase: AMPD3 (108512622), AMPD2 (108519639), AMPD1 (108528120).
- IMP <=> 1-(5'-Phosphoribosyl)-5-formamido-4-imidazolecarboxamide. IMP + H2O <=> 1-(5'-Phosphoribosyl)-5-formamido-4-imidazolecarboxamide (R01127, EC 3.5.4.10). Catalysed by phosphoribosylaminoimidazolecarboxamide formyltransferase / IMP cyclohydrolase: ATIC (108543181).
- IMP <=> Xanthosine 5'-phosphate. IMP + NAD+ + H2O <=> Xanthosine 5'-phosphate + NADH + H+ (R01130, EC 1.1.1.205). Catalysed by IMP dehydrogenase: IMPDH2 (108527007), 108529254, IMPDH1 (108544872).
- Xanthosine 5'-phosphate <=> Xanthosine. Xanthosine 5'-phosphate + H2O <=> Xanthosine + Orthophosphate (R02719, EC 3.1.3.5). Catalysed by 5'-nucleotidase: NT5C2 (108515104), NT5C1A (108517061), NT5C1B (108529250), NT5C (108537382), NT5DC4 (108541800); 5'-nucleotidase: NT5E (108542804).
- Xanthosine <=> Xanthine. Xanthosine + Orthophosphate <=> Xanthine + alpha-D-Ribose 1-phosphate (R02297, EC 2.4.2.1). Catalysed by purine-nucleoside phosphorylase: PNP (108527312).
- AMP <=> ADP. Nucleoside triphosphate + AMP <=> NDP + ADP (R00333, EC 2.7.4.10). Catalysed by nucleoside-triphosphate--adenylate kinase: AK3 (108514950).
- L-Asparagine <=> L-Aspartate. L-Asparagine + H2O <=> L-Aspartate + Ammonia (R00485, EC 3.5.1.1). Catalysed by L-asparaginase / beta-aspartyl-peptidase: ASRGL1 (108533591).
- Sulfate <=> Adenylyl sulfate. ATP + Sulfate <=> Diphosphate + Adenylyl sulfate (R00529, EC 2.7.7.4). Catalysed by 3'-phosphoadenosine 5'-phosphosulfate synthase: PAPSS1 (108515892), PAPSS2 (108527545).
- L-Asparagine <=> L-Aspartate. ATP + L-Aspartate + L-Glutamine + H2O <=> AMP + Diphosphate + L-Asparagine + L-Glutamate (R00578, EC 6.3.5.4). Catalysed by asparagine synthase (glutamine-hydrolysing): ASNS (108513532).
- (S)-Lactate <=> Pyruvate. (S)-Lactate + NAD+ <=> Pyruvate + NADH + H+ (R00703, EC 1.1.1.27). Catalysed by L-lactate dehydrogenase: 108513208, LDHA (108519204), LDHC (108519229), LDHAL6A (108519239), 108522266, 108522894, 108523802, 108532757, 108533895, 108534028, LDHB (108539735), LDHAL6B (108544770).
- Ethanol <=> Acetaldehyde. Ethanol + NADP+ <=> Acetaldehyde + NADPH + H+ (R00746, EC 1.1.1.2). Catalysed by alcohol dehydrogenase (NADP+): 108520216, AKR1A1 (108535599).
- Ethanol <=> Acetaldehyde. Ethanol + NAD+ <=> Acetaldehyde + NADH + H+ (R00754, EC 1.1.1.1). Catalysed by S-(hydroxymethyl)glutathione dehydrogenase / alcohol dehydrogenase: ADH5 (108531854); alcohol dehydrogenase 1/7: ADH1C (108515445), ADH7 (108515448), 108523706, 108543862; alcohol dehydrogenase 6: ADH6 (108531878).
- 5-Phosphoribosylamine <=> 5-Phospho-alpha-D-ribose 1-diphosphate. 5-Phosphoribosylamine + Diphosphate + L-Glutamate <=> L-Glutamine + 5-Phospho-alpha-D-ribose 1-diphosphate + H2O (R01072, EC 2.4.2.14). Catalysed by amidophosphoribosyltransferase: PPAT (108513485).
- L-Leucine <=> 4-Methyl-2-oxopentanoate. L-Leucine + 2-Oxoglutarate <=> 4-Methyl-2-oxopentanoate + L-Glutamate (R01090, EC 2.6.1.42). Catalysed by branched-chain amino acid aminotransferase: BCAT2, BCAT1.
- Butanoyl-CoA <=> Crotonoyl-CoA. Butanoyl-CoA + FAD <=> FADH2 + Crotonoyl-CoA (R01175, EC 1.3.3.6, 1.3.8.1, 1.3.8.7). Catalysed by acyl-CoA oxidase: ACOX1, ACOX3; butyryl-CoA dehydrogenase: ACADS (108529647); acyl-CoA dehydrogenase: ACADM (108515020); short-chain 2-methylacyl-CoA dehydrogenase: ACADSB (108519576).
- alpha-D-Glucose <=> beta-D-Glucose (R01602, EC 5.1.3.3). Catalysed by aldose 1-epimerase: GALM (108520873).
- beta-D-Glucose <=> beta-D-Glucose 6-phosphate. ATP + beta-D-Glucose <=> ADP + beta-D-Glucose 6-phosphate (R01600, EC 2.7.1.1, 2.7.1.2). Catalysed by hexokinase: HK1, HKDC1, HK2, HK3; glucokinase: GCK.
- beta-D-Glucose <=> beta-D-Glucose 6-phosphate. beta-D-Glucose + ADP <=> beta-D-Glucose 6-phosphate + AMP (R09086, EC 2.7.1.147). Catalysed by ADP-dependent glucokinase: 108520404, 108527342.
- alpha-D-Glucose <=> alpha-D-Glucose 6-phosphate. ATP + alpha-D-Glucose <=> ADP + alpha-D-Glucose 6-phosphate (R01786, EC 2.7.1.1, 2.7.1.2). Catalysed by hexokinase: HK1, HKDC1, HK2, HK3; glucokinase: GCK.
- (S)-3-Hydroxybutanoyl-CoA <=> Acetoacetyl-CoA. (S)-3-Hydroxybutanoyl-CoA + NAD+ <=> Acetoacetyl-CoA + NADH + H+ (R01975, EC 1.1.1.35). Catalysed by 3-hydroxyacyl-CoA dehydrogenase: HADH (108515890); enoyl-CoA hydratase / 3-hydroxyacyl-CoA dehydrogenase / 3,2-trans-enoyl-CoA isomerase: EHHADH (108525336).
- 2-Hexaprenyl-3-methyl-5-hydroxy-6-methoxy-1,4-benzoquinone <=> Ubiquinone-6. 2-Hexaprenyl-3-methyl-5-hydroxy-6-methoxy-1,4-benzoquinone + S-Adenosyl-L-methionine <=> Ubiquinone-6 + S-Adenosyl-L-homocysteine (R02175, EC 2.1.1.64). Catalysed by polyprenyldihydroxybenzoate methyltransferase / 3-demethylubiquinol 3-O-methyltransferase: COQ3.
- Bilirubin <=> Bilirubin beta-diglucuronide. 2 UDP-glucuronate + Bilirubin <=> 2 UDP + Bilirubin beta-diglucuronide (R02389, EC 2.4.1.17). Catalysed by glucuronosyltransferase: 108514800, 108514801, 108520094, 108520127, 108536925, 108536928, 108536929, UGT2A3 (108536930), 108540961, 108540985, 108540987.
- Bilirubin beta-diglucuronide <=> D-Urobilinogen. Bilirubin beta-diglucuronide + 2 H2O + 3 Reduced acceptor <=> D-Urobilinogen + 2 D-Glucuronate + 3 Acceptor (R04979, EC 3.2.1.31). Catalysed by beta-glucuronidase: GUSB (108527997).
- Bilirubin <=> Biliverdin. Bilirubin + NAD+ <=> Biliverdin + NADH + H+ (R02391, EC 1.3.1.24). Catalysed by biliverdin reductase: BLVRA (108544019); biliverdin reductase / flavin reductase: BLVRB (108539085).
- Bilirubin <=> Biliverdin. Bilirubin + NADP+ <=> Biliverdin + NADPH + H+ (R02393, EC 1.3.1.24). Catalysed by biliverdin reductase: BLVRA; biliverdin reductase / flavin reductase: BLVRB.
- Prunasin <=> Mandelonitrile. Prunasin + H2O <=> Mandelonitrile + D-Glucose (R02558, EC 3.2.1.21). Catalysed by beta-glucosidase: 108526126.
- Long-chain acyl-CoA <=> Long-chain fatty acid. Long-chain acyl-CoA + H2O <=> Long-chain fatty acid + CoA (R09450, EC 3.1.2.2). Catalysed by acyl-coenzyme A thioesterase 1/2/4: 108522286, ACOT4 (108534984), 108536227; acyl-coenzyme A thioesterase THEM4: THEM4 (108533212); acyl-coenzyme A thioesterase 7: ACOT7 (108517951); acyl-coenzyme A thioesterase THEM5: THEM5 (108533222).
- Long-chain acyl-CoA <=> Long-chain alcohol. Long-chain acyl-CoA + 2 NADPH + 2 H+ <=> Long-chain alcohol + 2 NADP+ + CoA (R10104, EC 1.2.1.84). Catalysed by alcohol-forming fatty acyl-CoA reductase: FAR2 (108531946), FAR1 (108535526).
- Prunasin <=> Amygdalin. Prunasin + D-Glucose <=> Amygdalin + H2O (R02985, EC 3.2.1.21). Catalysed by beta-glucosidase: 108526126.
- (S)-3-Hydroxybutanoyl-CoA <=> Crotonoyl-CoA. (S)-3-Hydroxybutanoyl-CoA <=> Crotonoyl-CoA + H2O (R03026, EC 4.2.1.17). Catalysed by enoyl-CoA hydratase: ECHS1 (108543377); enoyl-CoA hydratase / 3-hydroxyacyl-CoA dehydrogenase / 3,2-trans-enoyl-CoA isomerase: EHHADH; enoyl-CoA hydratase / long-chain 3-hydroxyacyl-CoA dehydrogenase: HADHA (108532679).
- (S)-2-Methylbutanoyl-CoA <=> 2-Methylbut-2-enoyl-CoA. (S)-2-Methylbutanoyl-CoA + Acceptor <=> 2-Methylbut-2-enoyl-CoA + Reduced acceptor (R03172, EC 1.3.8.1, 1.3.8.5, 1.3.8.7). Catalysed by butyryl-CoA dehydrogenase: ACADS; acyl-CoA dehydrogenase: ACADM; short-chain 2-methylacyl-CoA dehydrogenase: ACADSB.
- Links (S)-2-Methylbutanoyl-CoA and CoA. (S)-2-Methylbutanoyl-CoA + Enzyme N6-(dihydrolipoyl)lysine <=> CoA + [Dihydrolipoyllysine-residue (2-methylpropanoyl)transferase] S-(2-methylbutanoyl)dihydrolipoyllysine (R03174, EC 2.3.1.168). Catalysed by 2-oxoisovalerate dehydrogenase E2 component (dihydrolipoyl transacylase): DBT (108524173).
- Lathosterol <=> 5alpha-Cholest-8-en-3beta-ol (R03353, EC 5.3.3.5). Catalysed by cholestenol Delta-isomerase: EBP.
- Calcidiol <=> Vitamin D3. Calcidiol + [Oxidized NADPH---hemoprotein reductase] + H2O <=> Vitamin D3 + [Reduced NADPH---hemoprotein reductase] + Oxygen (R03611, EC 1.14.14.24). Catalysed by vitamin D 25-hydroxylase: CYP2R1 (108535517).
- 5-Phosphoribosylamine <=> 5'-Phosphoribosylglycinamide. ATP + 5-Phosphoribosylamine + Glycine <=> ADP + Orthophosphate + 5'-Phosphoribosylglycinamide (R04144, EC 6.3.4.13). Catalysed by phosphoribosylamine--glycine ligase / phosphoribosylglycinamide formyltransferase / phosphoribosylformylglycinamidine cyclo-ligase: GART (108536859).
- 5'-Phosphoribosylglycinamide <=> 5'-Phosphoribosyl-N-formylglycinamide. 10-Formyltetrahydrofolate + 5'-Phosphoribosylglycinamide <=> Tetrahydrofolate + 5'-Phosphoribosyl-N-formylglycinamide (R04325, EC 2.1.2.2). Catalysed by phosphoribosylamine--glycine ligase / phosphoribosylglycinamide formyltransferase / phosphoribosylformylglycinamidine cyclo-ligase: GART.
- 5'-Phosphoribosyl-N-formylglycinamide <=> 2-(Formamido)-N1-(5'-phosphoribosyl)acetamidine. ATP + 5'-Phosphoribosyl-N-formylglycinamide + L-Glutamine + H2O <=> ADP + Orthophosphate + 2-(Formamido)-N1-(5'-phosphoribosyl)acetamidine + L-Glutamate (R04463, EC 6.3.5.3). Catalysed by phosphoribosylformylglycinamidine synthase: PFAS (108514382).
- 2-(Formamido)-N1-(5'-phosphoribosyl)acetamidine <=> Aminoimidazole ribotide. ATP + 2-(Formamido)-N1-(5'-phosphoribosyl)acetamidine <=> ADP + Orthophosphate + Aminoimidazole ribotide (R04208, EC 6.3.3.1). Catalysed by phosphoribosylamine--glycine ligase / phosphoribosylglycinamide formyltransferase / phosphoribosylformylglycinamidine cyclo-ligase: GART.
- 1-(5-Phospho-D-ribosyl)-5-amino-4-imidazolecarboxylate <=> Aminoimidazole ribotide. 1-(5-Phospho-D-ribosyl)-5-amino-4-imidazolecarboxylate <=> Aminoimidazole ribotide + CO2 (R04209, EC 4.1.1.21). Catalysed by phosphoribosylaminoimidazole carboxylase / phosphoribosylaminoimidazole-succinocarboxamide synthase: PAICS (108513484).
- 1-(5-Phospho-D-ribosyl)-5-amino-4-imidazolecarboxylate <=> 1-(5'-Phosphoribosyl)-5-amino-4-(N-succinocarboxamide)-imidazole. ATP + 1-(5-Phospho-D-ribosyl)-5-amino-4-imidazolecarboxylate + L-Aspartate <=> ADP + Orthophosphate + 1-(5'-Phosphoribosyl)-5-amino-4-(N-succinocarboxamide)-imidazole (R04591, EC 6.3.2.6). Catalysed by phosphoribosylaminoimidazole carboxylase / phosphoribosylaminoimidazole-succinocarboxamide synthase: PAICS.
- 1-(5'-Phosphoribosyl)-5-amino-4-(N-succinocarboxamide)-imidazole <=> 1-(5'-Phosphoribosyl)-5-amino-4-imidazolecarboxamide. 1-(5'-Phosphoribosyl)-5-amino-4-(N-succinocarboxamide)-imidazole <=> Fumarate + 1-(5'-Phosphoribosyl)-5-amino-4-imidazolecarboxamide (R04559, EC 4.3.2.2). Catalysed by adenylosuccinate lyase: ADSL (108528450).
- 1-(5'-Phosphoribosyl)-5-amino-4-imidazolecarboxamide <=> 1-(5'-Phosphoribosyl)-5-formamido-4-imidazolecarboxamide. 10-Formyltetrahydrofolate + 1-(5'-Phosphoribosyl)-5-amino-4-imidazolecarboxamide <=> Tetrahydrofolate + 1-(5'-Phosphoribosyl)-5-formamido-4-imidazolecarboxamide (R04560, EC 2.1.2.3). Catalysed by phosphoribosylaminoimidazolecarboxamide formyltransferase / IMP cyclohydrolase: ATIC.
- (2S,3S)-3-Hydroxy-2-methylbutanoyl-CoA <=> 2-Methylacetoacetyl-CoA. (2S,3S)-3-Hydroxy-2-methylbutanoyl-CoA + NAD+ <=> 2-Methylacetoacetyl-CoA + NADH + H+ (R04203, EC 1.1.1.178, 1.1.1.35). Catalysed by 3-hydroxyacyl-CoA dehydrogenase: HADH; enoyl-CoA hydratase / 3-hydroxyacyl-CoA dehydrogenase / 3,2-trans-enoyl-CoA isomerase: EHHADH; 3-hydroxyacyl-CoA dehydrogenase / 3-hydroxy-2-methylbutyryl-CoA dehydrogenase: HSD17B10 (108520302).
- (2S,3S)-3-Hydroxy-2-methylbutanoyl-CoA <=> 2-Methylbut-2-enoyl-CoA. (2S,3S)-3-Hydroxy-2-methylbutanoyl-CoA <=> 2-Methylbut-2-enoyl-CoA + H2O (R04204, EC 4.2.1.17). Catalysed by enoyl-CoA hydratase: ECHS1; enoyl-CoA hydratase / 3-hydroxyacyl-CoA dehydrogenase / 3,2-trans-enoyl-CoA isomerase: EHHADH; enoyl-CoA hydratase / long-chain 3-hydroxyacyl-CoA dehydrogenase: HADHA.
- Lathosterol <=> 7-Dehydrocholesterol. Lathosterol + 2 Ferrocytochrome b5 + Oxygen + 2 H+ <=> 7-Dehydrocholesterol + 2 Ferricytochrome b5 + 2 H2O (R07215, EC 1.14.19.20). Catalysed by Delta7-sterol 5-desaturase: SC5D.
- 1,7-Dimethylxanthine <=> Caffeine. Caffeine + NADPH + Oxygen + H+ <=> 1,7-Dimethylxanthine + NADP+ + Formaldehyde + H2O (R07939, EC 1.14.14.1). Catalysed by cytochrome P450 family 1 subfamily A2: CYP1A2 (108531494).
- 1,7-Dimethylxanthine <=> 5-Acetylamino-6-formylamino-3-methyluracil (R07940, EC 2.3.1.5). Catalysed by arylamine N-acetyltransferase: 108526475, 108526477.
- 1,7-Dimethylxanthine <=> 1,7-Dimethyluric acid. 1,7-Dimethylxanthine + Oxygen + H2O <=> 1,7-Dimethyluric acid + Hydrogen peroxide (R07977, EC 1.17.3.2). Catalysed by xanthine dehydrogenase/oxidase: XDH (108516631).
- alpha-D-Glucose <=> alpha-D-Glucose 6-phosphate. alpha-D-Glucose + ADP <=> alpha-D-Glucose 6-phosphate + AMP (R09085, EC 2.7.1.147). Catalysed by ADP-dependent glucokinase: 108520404, 108527342.
- Very-long-chain (3R)-3-hydroxyacyl-CoA <=> Very-long-chain 3-oxoacyl-CoA. Very-long-chain (3R)-3-hydroxyacyl-CoA + NADP+ <=> Very-long-chain 3-oxoacyl-CoA + NADPH + H+ (R10826, EC 1.1.1.330). Catalysed by 17beta-estradiol 17-dehydrogenase / very-long-chain 3-oxoacyl-CoA reductase: HSD17B12 (108519261).
- Very-long-chain (3R)-3-hydroxyacyl-CoA <=> Very-long-chain trans-2,3-dehydroacyl-CoA. Very-long-chain (3R)-3-hydroxyacyl-CoA <=> Very-long-chain trans-2,3-dehydroacyl-CoA + H2O (R10827, EC 4.2.1.134). Catalysed by very-long-chain (3R)-3-hydroxyacyl-CoA dehydratase: HACD3 (108514704), HACD2 (108517427), HACD1 (108527749), HACD4 (108538566).
- Very-long-chain trans-2,3-dehydroacyl-CoA <=> Very-long-chain acyl-CoA. Very-long-chain acyl-CoA + NADP+ <=> Very-long-chain trans-2,3-dehydroacyl-CoA + NADPH + H+ (R10828, EC 1.3.1.93). Catalysed by very-long-chain enoyl-CoA reductase: TECR (108514773).
- UDP-glucose <=> D-Glucose 1-phosphate. UDP-glucose + H2O <=> UMP + D-Glucose 1-phosphate (R00287, EC 3.6.1.9). Catalysed by ectonucleotide pyrophosphatase/phosphodiesterase family member 1/3: ENPP1 (108515699), ENPP3 (108515701).
- UDP-glucose <=> D-Glucose 1-phosphate. UTP + D-Glucose 1-phosphate <=> Diphosphate + UDP-glucose (R00289, EC 2.7.7.9). Catalysed by UTP--glucose-1-phosphate uridylyltransferase: UGP2 (108517137), 108537055.
- UDP-glucose <=> Amylose. UDP-glucose + Amylose <=> UDP + Amylose (R00292, EC 2.4.1.11). Catalysed by glycogen synthase: GYS1 (108523620), GYS2 (108539726); glycogenin: GYG1 (108518298), GYG2 (108537905).
- D-Fructose <=> D-Fructose 6-phosphate. ATP + D-Fructose <=> ADP + D-Fructose 6-phosphate (R00760, EC 2.7.1.1). Catalysed by hexokinase: HK1, HKDC1, HK2, HK3.
- Sucrose <=> D-Fructose. Sucrose + H2O <=> D-Fructose + D-Glucose (R00801, EC 3.2.1.10, 3.2.1.20, 3.2.1.48). Catalysed by sucrase-isomaltase: SI (108540915); maltase-glucoamylase: MGAM (108541550), MGAM2 (108541557); lysosomal alpha-glucosidase: GAA (108534154); neutral alpha-glucosidase C: GANC (108517550).
- (S)-3-Methyl-2-oxopentanoic acid + Enzyme N6-(lipoyl)lysine <=> [Dihydrolipoyllysine-residue (2-methylpropanoyl)transferase] S-(2-methylbutanoyl)dihydrolipoyllysine + CO2 (R04225, EC 1.2.4.4). Catalysed by 2-oxoisovalerate dehydrogenase E1 component subunit alpha: BCKDHA (108536156); 2-oxoisovalerate dehydrogenase E1 component subunit beta: BCKDHB (108512608).
- Episterol + 2 Ferrocytochrome b5 + Oxygen + 2 H+ <=> 5,7,24(28)-Ergostatrienol + 2 Ferricytochrome b5 + 2 H2O (R07505). Catalysed by Delta7-sterol 5-desaturase: SC5D.
- Enzyme N6-(dihydrolipoyl)lysine + NAD+ <=> Enzyme N6-(lipoyl)lysine + NADH + H+ (R07618, EC 1.8.1.4). Catalysed by dihydrolipoyl dehydrogenase: DLD.

Other genes on the map:
- PDHX (108513827): dihydrolipoamide dehydrogenase-binding protein of pyruvate dehydrogenase complex [K13997]
- BPNT2 (108538385): inositol monophosphatase 3 isoform X1 [K15759; EC 3.1.3.7]

Modules complete in this genome:
- C10-C20 isoprenoid biosynthesis, non-plant eukaryotes (M00367)
- C5 isoprenoid biosynthesis, mevalonate pathway (M00095)
- Heme biosynthesis, animals and fungi, glycine => heme (M00868)
